Phenylalanine metabolism - Stenotrophomonas sp. Pemsol
KEGG pathway steo00360
Organism: Stenotrophomonas sp. Pemsol (Prokaryotes > Bacteria > other Gammaproteobacteria > Stenotrophomonas)
Derived from the reference map by orthology, which does not show that the pathway is active here.
Only part of this genome's gene assignments is listed here.
Class: Metabolism > Amino acid metabolism

[Reactions]
- trans-Cinnamate => cis-3-(3-Carboxyethenyl)-3,5-cyclohexadiene-1,2-diol. trans-Cinnamate + Oxygen + NADH + H+ <=> cis-3-(3-Carboxyethenyl)-3,5-cyclohexadiene-1,2-diol + NAD+ (R06783, EC 1.14.12.19). Catalysed by 3-phenylpropionate/trans-cinnamate dioxygenase ferredoxin component: PEM_03455.
- Phenylpropanoate => cis-3-(Carboxy-ethyl)-3,5-cyclo-hexadiene-1,2-diol. Phenylpropanoate + Oxygen + NADH + H+ <=> cis-3-(Carboxy-ethyl)-3,5-cyclo-hexadiene-1,2-diol + NAD+ (R06782, EC 1.14.12.19). Catalysed by 3-phenylpropionate/trans-cinnamate dioxygenase ferredoxin component: PEM_03455.
- Phenylpyruvate <=> L-Phenylalanine. L-Phenylalanine + 2-Oxoglutarate <=> Phenylpyruvate + L-Glutamate (R00694, EC 2.6.1.57). Catalysed by aromatic-amino-acid transaminase: PEM_18480.
- D-Phenylalanine => Phenylpyruvate. D-Phenylalanine + H2O + Quinone <=> Phenylpyruvate + Ammonia + Hydroquinone (R01374, EC 1.4.5.1). Catalysed by D-amino-acid dehydrogenase: PEM_00760.
- 2-Phenylacetamide => Phenylacetic acid. 2-Phenylacetamide + H2O <=> Phenylacetic acid + Ammonia (R02540, EC 3.5.1.4). Catalysed by amidase: PEM_02475.
- L-Phenylalanine => L-Tyrosine. Tetrahydrobiopterin + L-Phenylalanine + Oxygen <=> Dihydrobiopterin + L-Tyrosine + H2O (R01795, EC 1.14.16.1). Catalysed by phenylalanine-4-hydroxylase: PEM_18535.
